One subsystem of ModelinRefCondition (SystemsBioinformatics/cbmpy), a genome-scale metabolic model of Synechocystis sp. PCC 6803: 40 reactions and 38 genes.

1. 5'-nucleotidase (AMP), EC 3.1.3.5
   H2O + AMP → Phosphate + Adenosine  (cytosol)
   Genes: (sll1108) or (sll1459)

2. nucleoside-diphosphate kinase (ATP_dIDP), EC 2.7.4.6
   ATP + dIDP ⇌ ADP + dITP  (cytosol)
   Genes: sll1852

3. nucleoside-diphosphate kinase (ATP_IDP), EC 2.7.4.6
   ATP + IDP ⇌ ADP + ITP  (cytosol)
   Genes: sll1852

4. Nucleoside triphosphate pyrophosphorylase (itp), EC 3.6.1.-, 3.6.1.8, 3.6.1.9
   ITP + H2O → IMP + Diphosphate + H+  (cytosol)
   Genes: sll1005

5. IMP cyclohydrolase, EC 3.5.4.10
   H2O + IMP ⇌ 5-Formamido-1-(5-phospho-D-ribosyl)imidazole-4-carboxamide  (cytosol)
   Genes: slr0597

6. phosphoribosylaminoimidazolecarboxamide formyltransferase, EC 2.1.2.3
   5-Amino-1-(5-Phospho-D-ribosyl)imidazole-4-carboxamide + 10-Formyltetrahydrofolate ⇌ 5-Formamido-1-(5-phospho-D-ribosyl)imidazole-4-carboxamide + 5,6,7,8-Tetrahydrofolate  (cytosol)
   Genes: slr0597

7. phosphoribosylglycinamide formyltransferase, EC 2.1.2.2
   10-Formyltetrahydrofolate + N1-(5-Phospho-D-ribosyl)glycinamide ⇌ H+ + 5,6,7,8-Tetrahydrofolate + N2-Formyl-N1-(5-phospho-D-ribosyl)glycinamide  (cytosol)
   Genes: (slr0477) or (slr0861)

8. phosphoribosylformylglycinamidine synthase, EC 6.3.5.3
   ATP + H2O + L-Glutamine + N2-Formyl-N1-(5-phospho-D-ribosyl)glycinamide → ADP + H+ + Phosphate + L-Glutamate + 2-(Formamido)-N1-(5-phospho-D-ribosyl)acetamidine  (cytosol)
   Genes: (sll1056) or (slr0520)

9. phosphoribosylaminoimidazole synthase, EC 6.3.3.1
   ATP + 2-(Formamido)-N1-(5-phospho-D-ribosyl)acetamidine → ADP + 2 H+ + Phosphate + 5-amino-1-(5-phospho-D-ribosyl)imidazole  (cytosol)
   Genes: slr0838

10. phosphoribosylaminoimidazole carboxylase, EC 4.1.1.21
   CO2 + 5-amino-1-(5-phospho-D-ribosyl)imidazole ⇌ H+ + 5-amino-1-(5-phospho-D-ribosyl)imidazole-4-carboxylate  (cytosol)
   Genes: sll0901 and sll0578

11. phosphoribosylaminoimidazolesuccinocarboxamide synthase, EC 6.3.2.6
   ATP + L-Aspartate + 5-amino-1-(5-phospho-D-ribosyl)imidazole-4-carboxylate ⇌ ADP + H+ + Phosphate + (S)-2-[5-Amino-1-(5-phospho-D-ribosyl)imidazole-4-carboxamido]succinate  (cytosol)
   Genes: slr1226

12. adenylosuccinate lyase, EC 4.3.2.2
   (S)-2-[5-Amino-1-(5-phospho-D-ribosyl)imidazole-4-carboxamido]succinate ⇌ 5-Amino-1-(5-Phospho-D-ribosyl)imidazole-4-carboxamide + Fumarate  (cytosol)
   Genes: sll0421

13. adenine phosphoribosyltransferase, EC 2.4.2.7
   Diphosphate + 5-Amino-1-(5-Phospho-D-ribosyl)imidazole-4-carboxamide ⇌ 5-Phospho-alpha-D-ribose 1-diphosphate + C04051  (cytosol)
   Genes: sll1430

14. adenine phosphoribosyltransferase, EC 2.4.2.7
   Adenine + 5-Phospho-alpha-D-ribose 1-diphosphate → Diphosphate + AMP  (cytosol)
   Genes: sll1430

15. glutamine phosphoribosyldiphosphate amidotransferase, EC 2.4.2.14
   H2O + L-Glutamine + 5-Phospho-alpha-D-ribose 1-diphosphate → Diphosphate + L-Glutamate + 5-Phospho-beta-D-ribosylamine  (cytosol)
   Genes: sll0757

16. phosphoribosylglycinamide synthetase, EC 6.3.4.13
   ATP + Glycine + 5-Phospho-beta-D-ribosylamine → ADP + H+ + Phosphate + N1-(5-Phospho-D-ribosyl)glycinamide  (cytosol)
   Genes: slr1159

17. MNXR15637
   5,10-Methenyltetrahydrofolate + N1-(5-Phospho-D-ribosyl)glycinamide + H2O → 2 H+ + 5,6,7,8-Tetrahydrofolate + N2-Formyl-N1-(5-phospho-D-ribosyl)glycinamide  (cytosol)
   Genes: slr0477

18. adenylsuccinate lyase, EC 4.3.2.2
   N6-(1,2-Dicarboxyethyl)-AMP ⇌ AMP + Fumarate  (cytosol)
   Genes: sll0421

19. IMP dehydrogenase, EC 1.1.1.205
   NAD+ + H2O + IMP → H+ + NADH + Xanthosine 5'-phosphate  (cytosol)
   Genes: slr1722

20. GMP synthase, EC 6.3.5.2
   ATP + H2O + L-Glutamine + Xanthosine 5'-phosphate → 2 H+ + Diphosphate + L-Glutamate + AMP + GMP  (cytosol)
   Genes: slr0213

21. guanylate kinase (GMP_ATP), EC 2.7.4.8
   ATP + GMP ⇌ ADP + GDP  (cytosol)
   Genes: slr1123

22. adenylosuccinate synthase, EC 6.3.4.4
   GTP + L-Aspartate + IMP → 2 H+ + Phosphate + N6-(1,2-Dicarboxyethyl)-AMP + GDP  (cytosol)
   Genes: sll1823

23. nucleoside-diphosphate kinase (ATP_GDP), EC 2.7.4.6
   ATP + GDP ⇌ ADP + GTP  (cytosol)
   Genes: sll1852

24. guanylate cyclase, EC 4.6.1.2
   GTP → Diphosphate + 3',5'-Cyclic GMP  (cytosol)
   Genes: (slr1991) or (sll0646)

25. ADPribose diphosphatase, EC 3.6.1.13
   H2O + ADPribose → 2 H+ + AMP + alpha-D-Ribose 5-phosphate  (cytosol)
   Genes: (sll1054) or (slr1134)

26. AMP nucleosidase, EC 3.2.2.4
   H2O + AMP → alpha-D-Ribose 5-phosphate + Adenine  (cytosol)

27. Nucleoside triphosphate pyrophosphorylase (utp), EC 3.6.1.19
   H2O + UTP → H+ + Diphosphate + UMP  (cytosol)
   Genes: sll1005

28. Nucleoside triphosphate pyrophosphorylase (ctp), EC 3.6.1.19
   H2O + CTP → H+ + Diphosphate + CMP  (cytosol)
   Genes: sll1005

29. ribonucleoside-diphosphate reductase (GDP), EC 1.17.4.1
   GDP + Reduced thioredoxin → H2O + dGDP + Oxidized thioredoxin  (cytosol)
   Genes: slr1164 and slr0591

30. nucleoside-diphosphate kinase (ATP_dGDP), EC 2.7.4.6
   ATP + dGDP ⇌ ADP + dGTP  (cytosol)
   Genes: sll1852

31. Nucleoside triphosphate tripolyhydrolase, EC 3.1.5.1
   H2O + dGTP → Inorganic triphosphate + Deoxyguanosine  (cytosol)
   Genes: sll0398

32. ribonucleoside-diphosphate reductase (ADP), EC 1.17.4.1
   ADP + Reduced thioredoxin → H2O + dADP + Oxidized thioredoxin  (cytosol)
   Genes: slr1164 and slr0591

33. nucleoside-diphosphate kinase (ATP_dADP), EC 2.7.4.6
   ATP + dADP ⇌ ADP + dATP  (cytosol)
   Genes: sll1852

34. deoxyadenylate kinase, EC 2.7.4.3
   ATP + dAMP ⇌ ADP + dADP  (cytosol)
   Genes: sll1815

35. 5'-nucleotidase (CMP), EC 3.1.3.5
   H2O + CMP → Phosphate + Cytidine  (cytosol)
   Genes: (sll1108) or (sll1459)

36. Cytidine hydrolase, EC 3.2.2.8
   H2O + Cytidine → Cytosine + D-Ribose  (cytosol)

37. adenylate kinase, EC 2.7.4.3
   ATP + AMP ⇌ 2 ADP  (cytosol)
   Genes: sll1059

38. Nucleoside triphosphate pyrophosphorylase (gtp), EC 3.6.1.19
   H2O + GTP → H+ + Diphosphate + GMP  (cytosol)
   Genes: sll1005

39. adenylate cyclase, EC 4.6.1.1
   ATP → Diphosphate + 3',5'-Cyclic AMP, Adenosine 3[-,5[-cyclic monophosphate, Cyclic adenylic acid  (cytosol)
   Genes: sll1161

40. urease, EC 3.5.1.5
   2 H+ + H2O + Urea → CO2 + 2 Ammonium  (cytosol)
   Genes: slr1256 and sll0420 and sll1750 and sll1639 and slr1219 and slr1899 and sll0643

Subsystem: Purine metabolism